Generated from BioCyc Pathway/Genome Database (djinnome/ypes214092cyc): NAD de novo biosynthesis I (from aspartate)
Organism: an organism or community that the file does not name
3 reactions and 3 genes.

- ammonium + ATP + nicotinate adenine dinucleotide → H+ + AMP + diphosphate + NAD+ in the CCO-CYTOSOL. Deamino-NAD+:ammonia ligase (AMP-forming) (EC 6.3.1.5), encoded by YPO2912.
- L-aspartate + oxygen → H+ + alpha-iminosuccinate + hydrogen peroxide in the CCO-CYTOSOL. L-aspartate oxidase (EC 1.4.3.16), encoded by YPO2710.
- alpha-iminosuccinate + dihydroxyacetone phosphate → quinolinate + 2 H2O + phosphate in the CCO-CYTOSOL. quinolinate synthase (EC 2.5.1.72), encoded by YPO1127.